Nitrogen metabolism in Alistipes ihumii (metagenomic species pangenome msp_0287)
Subsystem of Gut microbiome atlas model msp_0287, a genome-scale metabolic model of Alistipes ihumii (metagenomic species pangenome msp_0287). It holds 4 reactions.
The model file names no subsystems; reactions are grouped by the subsystem or pathway that their identifiers have in BiGG, VMH, KEGG or MetaCyc, so a group may be only a fragment of its pathway.

reaction | equation | compartment | EC | gene rule | PMID
Ammonia:(acceptor) oxidoreductase | NADH + 2 H+ + Hydroxylamine → H2O + NAD + NH3 | cytosol | 1.7.1.10, 1.7.99.1 | - | -
ATP:carbamate phosphotransferase | ADP + Carbamoylphosphate → ATP + H+ + Carbamate | cytosol | 2.7.2.2 | - | -
reduced ferredoxin:dinitrogen oxidoreductase (ATP-hydrolysing) | 16 H2O + 16 ATP + N2 + 8 Reducedferredoxin ⇌ 16 ADP + 16 Phosphate + 2 NH3 + 6 H+ + 8 Oxidizedferredoxin + H2 | cytosol | 1.18.6.1 | - | -
ethylnitronate:oxygen 2-oxidoreductase (nitrite-forming) | O2 + FMNH2 + Ethylnitronate → H2O + FMN + Acetaldehyde + Nitrite | cytosol | 1.13.12.16 | - | -